. (ModelSEED/MicrobiomeNotebooks): Thiamine metabolism
Organism: an organism or community that the file does not name
9 reactions and 8 genes.
The model file names no subsystems; reactions are grouped by the subsystem or pathway that their identifiers have in BiGG, VMH, KEGG or MetaCyc, so a group may be only a fragment of its pathway.

reaction | equation | compartment | EC | gene rule | PMID
ATP:4-amino-5-hydroxymethyl-2-methylpyrimidine 5-phosphotransferase | ATP + Toxopyrimidine → ADP + H+ + 4-Amino-5-phosphomethyl-2-methylpyrimidine | cytosol | 2.7.1.49 | LIDFCI_08120 | -
ATP:4-amino-2-methyl-5-phosphomethylpyrimidine phosphotransferase | ATP + H+ + 4-Amino-5-phosphomethyl-2-methylpyrimidine → ADP + 4-Amino-2-methyl-5-diphosphomethylpyrimidine | cytosol | 2.7.4.7 | LIDFCI_08120 | -
2-methyl-4-amino-5-hydroxymethylpyrimidine-diphosphate:4-methyl-5-(2-phosphoethyl)-thiazole 2-methyl-4-aminopyridine-5-methenyltransferase | 4-Methyl-5--2-phosphoethyl-thiazole + 4-Amino-2-methyl-5-diphosphomethylpyrimidine → PPi + Thiamine phosphate | cytosol | 2.5.1.3 | LIDFCI_08835 | -
ATP:thiamin-phosphate phosphotransferase | ATP + H+ + Thiamine phosphate → ADP + TPP | cytosol | 2.7.4.16 | LIDFCI_21590 | -
thiamine-phosphate diphosphorylase | 2 H+ + 4-Amino-2-methyl-5-diphosphomethylpyrimidine + 2-(2-Carboxy-4-methylthiazol-5-yl)ethyl phosphate → CO2 + PPi + Thiamine phosphate | cytosol | 2.5.1.3 | LIDFCI_08835 | -
ATP:thiamine diphosphotransferase | ATP + Thiamin → AMP + TPP + H+ | cytosol | 2.7.6.2 | LIDFCI_22030 or LIDFCI_22030 | -
1-Deoxy-D-xylulose-5-phosphate pyruvate-lyase (carboxylating) | Pyruvate + H+ + Glyceraldehyde3-phosphate → CO2 + 1-deoxy-D-xylulose5-phosphate | cytosol | 2.2.1.7 | LIDFCI_10605 or LIDFCI_13540 | -
2-(2-carboxy-4-methylthiazol-5-yl)ethyl phosphate isomerase | (2R,5Z)-4-methyl-5-[2-(phosphonatooxy)ethylidene]-2,5-dihydro-1,3-thiazole-2-carboxylate → 2-(2-Carboxy-4-methylthiazol-5-yl)ethyl phosphate | cytosol | 5.3.99.10 | LIDFCI_08860 | -
thiC (gene name) | S-Adenosyl-L-methionine + AIR → Formate + L-Methionine + H+ + CO + 4-Amino-5-phosphomethyl-2-methylpyrimidine + 5'-Deoxyadenosine | cytosol | 4.1.99.17 | LIDFCI_08845 | -